Cardiolipin Biosynthesis CL(14:0/16:1(9Z)/16:1(11Z)/20:1(11Z)) (PW009152)

Organism: Saccharomyces cerevisiae S288C
Source: YMDB

Reactions of these enzymes among the pathway's metabolites:
1. PA(14:0/16:1(9Z)) + Hydrogen Ion + Cytidine triphosphate => Pyrophosphate + CDP-DG(14:0/16:1(9Z)); enzyme: Phosphatidate cytidylyltransferase (CDS1), Phosphatidate cytidylyltransferase, mitochondrial (TAM41)
2. CDP-DG(14:0/16:1(9Z)) + Glycerol 3-phosphate => PGP(14:0/16:1(9Z)) + Hydrogen Ion + Cytidine monophosphate; enzyme: CDP-diacylglycerol--glycerol-3-phosphate 3-phosphatidyltransferase (PGS1)
3. PGP(14:0/16:1(9Z)) + Water => Phosphate + PG(14:0/16:1(9Z)); enzyme: Phosphatidylglycerophosphatase GEP4, mitochondrial (GEP4)
4. PG(14:0/16:1(9Z)) + CDP-DG(16:1(11Z)/20:1(11Z)) => Cytidine monophosphate + Hydrogen Ion + CL(14:0/16:1(9Z)/16:1(11Z)/20:1(11Z)); enzyme: Cardiolipin synthase (CRD1)
5. CL(14:0/16:1(9Z)/16:1(11Z)/20:1(11Z)) => 1-MLCL(0:0/16:0/16:0/16:0); enzyme: Cld1p (N1P9W4)
6. 2-MLCL(16:0/16:0/16:0/0:0) => CL(14:0/16:1(9Z)/16:1(11Z)/20:1(11Z)); enzyme: Taz1p (N1NWI7)

Proteins:
Probable 1-acyl-sn-glycerol-3-phosphate acyltransferase (SLC1, YDL052C, P33333); Glycerol-3-phosphate O-acyltransferase 1 (GPT1, YBL011W, P32784); Glycerol-3-phosphate O-acyltransferase 2 (GPT2, YKR067W, P36148); Lysophospholipid acyltransferase (ALE1, YOR175C, Q08548); CDP-diacylglycerol--glycerol-3-phosphate 3-phosphatidyltransferase (PGS1, YCL004W, P25578); Phosphatidate cytidylyltransferase (CDS1, YBR029C, P38221); Cardiolipin synthase (CRD1, YDL142C, Q07560); Lipase 5 (TGL5, YOR081C, Q12043); Lipase 4 (TGL4, YKR089C, P36165); Phosphatidylglycerophosphatase GEP4, mitochondrial (GEP4, YHR100C, P38812); Taz1p (N1NWI7); Cld1p (N1P9W4); Mitochondrial distribution and morphology protein 35 (MDM35, YKL053C-A, O60200); Mitochondrial distribution and morphology protein 10 (MDM10, YAL010C, P18409); Maintenance of mitochondrial morphology protein 1 (MMM1, YLL006W, P41800); Mitochondrial distribution and morphology protein 34 (MDM34, YGL219C, P53083); Phosphatidate cytidylyltransferase, mitochondrial (TAM41, YGR046W, P53230); Protein UPS1, mitochondrial (UPS1, YLR193C, Q05776); Lysophosphatidic acid:oleoyl-CoA acyltransferase 1 (LOA1, YPR139C, Q06508); Mitochondrial distribution and morphology protein 12 (MDM12, YOL009C, Q92328)

Metabolites:
Coenzyme A; Glycerol 3-phosphate; Pyrophosphate; LPA(16:0/0:0); Cytidine triphosphate; Palmityl-CoA; Dihydroxyacetone phosphate; Cytidine monophosphate; NADPH; NADP; hexadec-2-enoyl-CoA; palmitoyl-CoA; hydron; water; phosphate; PA(14:0/16:1(9Z)); PA(16:0/16:1(9Z)); CL(14:0/16:1(9Z)/16:1(11Z)/20:1(11Z)); 1-MLCL(0:0/16:0/16:0/16:0); 2-MLCL(16:0/16:0/16:0/0:0); CDP-DG(14:0/16:1(9Z)); CDP-DG(16:1(11Z)/20:1(11Z)); PGP(14:0/16:1(9Z)); PG(14:0/16:1(9Z)); Glycerone phosphate